Pathway: Metabolic pathways - Wolbachia endosymbiont of Culex quinquefasciatus Pel (part 2 of 3)
KEGG pathway wpi01100
Organism: Wolbachia endosymbiont of Culex quinquefasciatus Pel (Prokaryotes > Bacteria > Alphaproteobacteria > Wolbachia)
Projected from a reference pathway through KEGG orthologs, so not all of it need apply to this organism.

## Lysine biosynthesis, succinyl-DAP pathway, aspartate => lysine (module M00016, partly present)
4. (2S,4S)-4-Hydroxy-2,3,4,5-tetrahydrodipicolinate <=> 2,3,4,5-Tetrahydrodipicolinate. 2,3,4,5-Tetrahydrodipicolinate + NAD+ + H2O <=> (2S,4S)-4-Hydroxy-2,3,4,5-tetrahydrodipicolinate + NADH + H+ (R04198, EC 1.17.1.8). Catalysed by 4-hydroxy-tetrahydrodipicolinate reductase: dapB (WP0108). Alternatively: 2,3,4,5-Tetrahydrodipicolinate + NADP+ + H2O <=> (2S,4S)-4-Hydroxy-2,3,4,5-tetrahydrodipicolinate + NADPH + H+ (R04199, EC 1.17.1.8). Catalysed by 4-hydroxy-tetrahydrodipicolinate reductase: dapB.
5. 2,3,4,5-Tetrahydrodipicolinate <=> N-Succinyl-2-L-amino-6-oxoheptanedioate. Succinyl-CoA + 2,3,4,5-Tetrahydrodipicolinate + H2O <=> CoA + N-Succinyl-2-L-amino-6-oxoheptanedioate (R04365, EC 2.3.1.117). Catalysed by 2,3,4,5-tetrahydropyridine-2,6-dicarboxylate N-succinyltransferase: dapD (WP0683).
6. N-Succinyl-2-L-amino-6-oxoheptanedioate <=> N-Succinyl-LL-2,6-diaminoheptanedioate. N-Succinyl-LL-2,6-diaminoheptanedioate + 2-Oxoglutarate <=> N-Succinyl-2-L-amino-6-oxoheptanedioate + L-Glutamate (R04475, EC 2.6.1.17). Catalysed by acetylornithine/N-succinyldiaminopimelate aminotransferase: argD (WP0748), argD (WP0783).
7. N-Succinyl-LL-2,6-diaminoheptanedioate <=> LL-2,6-Diaminoheptanedioate. N-Succinyl-LL-2,6-diaminoheptanedioate + H2O <=> Succinate + LL-2,6-Diaminoheptanedioate (R02734, EC 3.5.1.18). Catalysed by succinyl-diaminopimelate desuccinylase: dapE (WP0691).
8. LL-2,6-Diaminoheptanedioate <=> meso-2,6-Diaminoheptanedioate (R02735, EC 5.1.1.7). Catalysed by diaminopimelate epimerase: dapF (WP0959).
9. meso-2,6-Diaminoheptanedioate <=> L-Lysine. Reaction R00451. No gene is listed for this step.

## Riboflavin biosynthesis, plants and bacteria, GTP => riboflavin/FMN/FAD (module M00125, partly present)
1. GTP <=> 2,5-Diamino-6-(5-phospho-D-ribosylamino)pyrimidin-4(3H)-one. GTP + 4 H2O <=> Formate + 2,5-Diamino-6-(5-phospho-D-ribosylamino)pyrimidin-4(3H)-one + 2 Orthophosphate (R00425, EC 3.5.4.25). Catalysed by GTP cyclohydrolase II: ribA (WP1254).
2. 2,5-Diamino-6-(5-phospho-D-ribosylamino)pyrimidin-4(3H)-one <=> 5-Amino-6-(5'-phosphoribosylamino)uracil. 2,5-Diamino-6-(5-phospho-D-ribosylamino)pyrimidin-4(3H)-one + H2O <=> 5-Amino-6-(5'-phosphoribosylamino)uracil + Ammonia (R03459, EC 3.5.4.26). Catalysed by diaminohydroxyphosphoribosylaminopyrimidine deaminase / 5-amino-6-(5-phosphoribosylamino)uracil reductase: ribD (WP0827).
3. 5-Amino-6-(5'-phosphoribosylamino)uracil <=> 5-Amino-6-(5'-phospho-D-ribitylamino)uracil. 5-Amino-6-(5'-phospho-D-ribitylamino)uracil + NADP+ <=> 5-Amino-6-(5'-phosphoribosylamino)uracil + NADPH + H+ (R03458, EC 1.1.1.193). Catalysed by diaminohydroxyphosphoribosylaminopyrimidine deaminase / 5-amino-6-(5-phosphoribosylamino)uracil reductase: ribD.
4. 5-Amino-6-(5'-phospho-D-ribitylamino)uracil <=> 5-Amino-6-(1-D-ribitylamino)uracil. Reaction R07280. No gene is listed for this step.
5. New starting compound: D-Ribulose 5-phosphate <=> L-3,4-Dihydroxybutan-2-one 4-phosphate. D-Ribulose 5-phosphate <=> L-3,4-Dihydroxybutan-2-one 4-phosphate + Formate (R07281, EC 4.1.99.12). Catalysed by 3,4-dihydroxy 2-butanone 4-phosphate synthase: ribB (WP1195).
6. 5-Amino-6-(1-D-ribitylamino)uracil + L-3,4-Dihydroxybutan-2-one 4-phosphate <=> 6,7-Dimethyl-8-(D-ribityl)lumazine. 5-Amino-6-(1-D-ribitylamino)uracil + L-3,4-Dihydroxybutan-2-one 4-phosphate <=> 6,7-Dimethyl-8-(D-ribityl)lumazine + 2 H2O + Orthophosphate (R04457, EC 2.5.1.78). Catalysed by 6,7-dimethyl-8-ribityllumazine synthase: ribH (WP0005).
7. 6,7-Dimethyl-8-(D-ribityl)lumazine <=> Riboflavin. 2 6,7-Dimethyl-8-(D-ribityl)lumazine <=> Riboflavin + 5-Amino-6-(1-D-ribitylamino)uracil (R00066, EC 2.5.1.9). Catalysed by riboflavin synthase: ribE (WP1133).
8. Riboflavin <=> FMN. ATP + Riboflavin <=> ADP + FMN (R00549, EC 2.7.1.26). Catalysed by riboflavin kinase / FMN adenylyltransferase: ribF (WP0499).
9. FMN <=> FAD. ATP + FMN <=> Diphosphate + FAD (R00161, EC 2.7.7.2). Catalysed by riboflavin kinase / FMN adenylyltransferase: ribF.

## Heme biosynthesis, plants and bacteria, glutamate => heme (module M00121, partly present)
1. L-Glutamate <=> L-Glutamyl-tRNA(Glu). tRNA(Glu) + L-Glutamate + ATP <=> L-Glutamyl-tRNA(Glu) + Diphosphate + AMP (R05578, EC 6.1.1.17). Catalysed by glutamyl-tRNA synthetase: gltX (WP0166), gltX (WP0615).
2. L-Glutamyl-tRNA(Glu) <=> (S)-4-Amino-5-oxopentanoate. Reaction R04109. No gene is listed for this step.
3. (S)-4-Amino-5-oxopentanoate <=> 5-Aminolevulinate. Reaction R02272. No gene is listed for this step.
4. 5-Aminolevulinate <=> Porphobilinogen. 2 5-Aminolevulinate <=> Porphobilinogen + 2 H2O (R00036, EC 4.2.1.24). Catalysed by porphobilinogen synthase: hemB (WP1097).
5. Porphobilinogen <=> Hydroxymethylbilane. 4 Porphobilinogen + H2O <=> Hydroxymethylbilane + 4 Ammonia (R00084, EC 2.5.1.61). Catalysed by hydroxymethylbilane synthase: hemC (WP0474).
6. Hydroxymethylbilane <=> Uroporphyrinogen III. Hydroxymethylbilane <=> Uroporphyrinogen III + H2O (R03165, EC 4.2.1.75). Catalysed by uroporphyrinogen-III synthase: WP1128.
7. Uroporphyrinogen III <=> Coproporphyrinogen III. Uroporphyrinogen III <=> Coproporphyrinogen III + 4 CO2 (R03197, EC 4.1.1.37). Catalysed by uroporphyrinogen decarboxylase: hemE (WP0843).
8. Coproporphyrinogen III <=> Protoporphyrinogen IX. Coproporphyrinogen III + Oxygen <=> Protoporphyrinogen IX + 2 CO2 + 2 H2O (R03220, EC 1.3.3.3). Catalysed by coproporphyrinogen III oxidase: WP0965.
9. Protoporphyrinogen IX <=> Protoporphyrin. Protoporphyrinogen IX + 3 Acceptor <=> Protoporphyrin + 3 Reduced acceptor (R12605, EC 1.3.99.-). Catalysed by protoporphyrinogen IX oxidase: WP0085.
10. Protoporphyrin <=> Heme. Protoporphyrin + Fe2+ <=> Heme + 2 H+ (R00310, EC 4.98.1.1). Catalysed by protoporphyrin/coproporphyrin ferrochelatase: hemH (WP0751).

## Pimeloyl-ACP biosynthesis, BioC-BioH pathway, malonyl-ACP => pimeloyl-ACP (module M00572, partly present)
1. Malonyl-[acyl-carrier protein] <=> Malonyl-[acp] methyl ester. Reaction R09543. No gene is listed for this step.
2. Malonyl-[acp] methyl ester <=> 3-Ketoglutaryl-[acp] methyl ester. Malonyl-[acp] methyl ester + Malonyl-[acyl-carrier protein] <=> 3-Ketoglutaryl-[acp] methyl ester + CO2 + Acyl-carrier protein (R10115, EC 2.3.1.179). Catalysed by 3-oxoacyl-[acyl-carrier-protein] synthase II: fabF.
3. 3-Ketoglutaryl-[acp] methyl ester <=> 3-Hydroxyglutaryl-[acp] methyl ester. 3-Ketoglutaryl-[acp] methyl ester + NADPH + H+ <=> 3-Hydroxyglutaryl-[acp] methyl ester + NADP+ (R10116, EC 1.1.1.100). Catalysed by 3-oxoacyl-[acyl-carrier protein] reductase: fabG.
4. 3-Hydroxyglutaryl-[acp] methyl ester <=> Enoylglutaryl-[acp] methyl ester. 3-Hydroxyglutaryl-[acp] methyl ester <=> Enoylglutaryl-[acp] methyl ester + H2O (R10117, EC 4.2.1.59). Catalysed by 3-hydroxyacyl-[acyl-carrier-protein] dehydratase: fabZ.
5. Enoylglutaryl-[acp] methyl ester <=> Glutaryl-[acp] methyl ester. Enoylglutaryl-[acp] methyl ester + NADPH + H+ <=> Glutaryl-[acp] methyl ester + NADP+ (R10118, EC 1.3.1.10). Catalysed by enoyl-[acyl-carrier protein] reductase I: fabI.
6. Glutaryl-[acp] methyl ester <=> 3-Ketopimeloyl-[acp] methyl ester. Glutaryl-[acp] methyl ester + Malonyl-[acyl-carrier protein] <=> 3-Ketopimeloyl-[acp] methyl ester + CO2 + Acyl-carrier protein (R10119, EC 2.3.1.179). Catalysed by 3-oxoacyl-[acyl-carrier-protein] synthase II: fabF.
7. 3-Ketopimeloyl-[acp] methyl ester <=> 3-Hydroxypimeloyl-[acp] methyl ester. 3-Ketopimeloyl-[acp] methyl ester + NADPH + H+ <=> 3-Hydroxypimeloyl-[acp] methyl ester + NADP+ (R10120, EC 1.1.1.100). Catalysed by 3-oxoacyl-[acyl-carrier protein] reductase: fabG.
8. 3-Hydroxypimeloyl-[acp] methyl ester <=> Enoylpimeloyl-[acp] methyl ester. 3-Hydroxypimeloyl-[acp] methyl ester <=> Enoylpimeloyl-[acp] methyl ester + H2O (R10121, EC 4.2.1.59). Catalysed by 3-hydroxyacyl-[acyl-carrier-protein] dehydratase: fabZ.
9. Enoylpimeloyl-[acp] methyl ester <=> Pimeloyl-[acyl-carrier protein] methyl ester. Enoylpimeloyl-[acp] methyl ester + NADPH + H+ <=> Pimeloyl-[acyl-carrier protein] methyl ester + NADP+ (R10122, EC 1.3.1.10). Catalysed by enoyl-[acyl-carrier protein] reductase I: fabI.
10. Pimeloyl-[acyl-carrier protein] methyl ester <=> Pimeloyl-[acyl-carrier protein]. Reaction R09725. No gene is listed for this step.

## Gluconeogenesis, oxaloacetate => fructose-6P (module M00003, partly present)
1. Oxaloacetate <=> Phosphoenolpyruvate. Reaction R00431 or R00726 or R00341. No gene is listed for this step.
2. Phosphoenolpyruvate <=> 2-Phospho-D-glycerate. 2-Phospho-D-glycerate <=> Phosphoenolpyruvate + H2O (R00658, EC 4.2.1.11). Catalysed by enolase 1/2/3: eno (WP0205).
3. 2-Phospho-D-glycerate <=> 3-Phospho-D-glycerate (R01518, EC 5.4.2.12). Catalysed by 2,3-bisphosphoglycerate-independent phosphoglycerate mutase: pgm (WP0669).
4. 3-Phospho-D-glycerate <=> 3-Phospho-D-glyceroyl phosphate. Reaction R01512 (pgk), as in step 2 of module M00165.
5. 3-Phospho-D-glyceroyl phosphate <=> D-Glyceraldehyde 3-phosphate. Reaction R01061 (gap), as in step 3 of module M00165.
6. D-Glyceraldehyde 3-phosphate <=> Glycerone phosphate. Reaction R01015 (tpiA), as in step 4 of module M00165.
7. Glycerone phosphate + D-Glyceraldehyde 3-phosphate <=> D-Fructose 1,6-bisphosphate. Reaction R01068 (fba), as in step 5 of module M00165.
8. D-Fructose 1,6-bisphosphate <=> D-Fructose 6-phosphate. Reaction R00762 (glpX), as in step 6 of module M00165.

## Ubiquinone biosynthesis, prokaryotes, chorismate (+ polyprenyl-PP) => ubiquinol (module M00117, partly present)
1. Chorismate <=> 4-Hydroxybenzoate. Reaction R01302. No gene is listed for this step.
2. 4-Hydroxybenzoate + all-trans-Polyprenyl diphosphate <=> 4-Hydroxy-3-polyprenylbenzoate. all-trans-Polyprenyl diphosphate + 4-Hydroxybenzoate <=> 4-Hydroxy-3-polyprenylbenzoate + Diphosphate (R05000, EC 2.5.1.39). Catalysed by 4-hydroxybenzoate polyprenyltransferase: ubiA (WP1381).
3. 4-Hydroxy-3-polyprenylbenzoate <=> 2-Polyprenylphenol. 2-Polyprenylphenol + CO2 <=> 4-Hydroxy-3-polyprenylbenzoate (R04985, EC 4.1.1.98). Catalysed by 4-hydroxy-3-polyprenylbenzoate decarboxylase: WP0511; flavin prenyltransferase: ubiX (WP0745).
4. 2-Polyprenylphenol <=> 2-Polyprenyl-6-hydroxyphenol. Reaction R08768. No gene is listed for this step.
5. 2-Polyprenyl-6-hydroxyphenol <=> 2-Polyprenyl-6-methoxyphenol. 2-Polyprenyl-6-hydroxyphenol + S-Adenosyl-L-methionine <=> 2-Polyprenyl-6-methoxyphenol + S-Adenosyl-L-homocysteine (R08769, EC 2.1.1.222). Catalysed by 2-polyprenyl-6-hydroxyphenyl methylase / 3-demethylubiquinone-9 3-methyltransferase: WP0183.
6. 2-Polyprenyl-6-methoxyphenol <=> 2-Methoxy-6-all-trans-polyprenyl-1,4-benzoquinol. 2-Polyprenyl-6-methoxyphenol + Oxygen <=> 2-Methoxy-6-all-trans-polyprenyl-1,4-benzoquinol + H2O (R12658, EC 1.14.13.-). Catalysed by 2-octaprenyl-6-methoxyphenol hydroxylase: ubiH (WP0053).
7. 2-Methoxy-6-all-trans-polyprenyl-1,4-benzoquinol <=> 5-Methoxy-2-methyl-3-(all-trans-polyprenyl)benzene-1,4-diol. S-Adenosyl-L-methionine + 2-Methoxy-6-all-trans-polyprenyl-1,4-benzoquinol <=> S-Adenosyl-L-homocysteine + 5-Methoxy-2-methyl-3-(all-trans-polyprenyl)benzene-1,4-diol (R09737, EC 2.1.1.201). Catalysed by demethylmenaquinone methyltransferase / 2-methoxy-6-polyprenyl-1,4-benzoquinol methylase: ubiE (WP1222).
8. 5-Methoxy-2-methyl-3-(all-trans-polyprenyl)benzene-1,4-diol <=> 3-Demethylubiquinol. 5-Methoxy-2-methyl-3-(all-trans-polyprenyl)benzene-1,4-diol + Reduced acceptor + Oxygen <=> 3-Demethylubiquinol + Acceptor + H2O (R12067, EC 1.14.99.60). Catalysed by 3-demethoxyubiquinol 3-hydroxylase: WP0921.
9. 3-Demethylubiquinol <=> Ubiquinol. S-Adenosyl-L-methionine + 3-Demethylubiquinol <=> S-Adenosyl-L-homocysteine + Ubiquinol (R12657, EC 2.1.1.64). Catalysed by 2-polyprenyl-6-hydroxyphenyl methylase / 3-demethylubiquinone-9 3-methyltransferase: WP0183.

## C5 isoprenoid biosynthesis, non-mevalonate pathway (module M00096, partly present)
1. D-Glyceraldehyde 3-phosphate + Pyruvate <=> 1-Deoxy-D-xylulose 5-phosphate. Reaction R05636. No gene is listed for this step.
2. 1-Deoxy-D-xylulose 5-phosphate <=> 2-C-Methyl-D-erythritol 4-phosphate. 2-C-Methyl-D-erythritol 4-phosphate + NADP+ <=> 1-Deoxy-D-xylulose 5-phosphate + NADPH + H+ (R05688, EC 1.1.1.267). Catalysed by 1-deoxy-D-xylulose-5-phosphate reductoisomerase: dxr (WP0113).
3. 2-C-Methyl-D-erythritol 4-phosphate <=> 4-(Cytidine 5'-diphospho)-2-C-methyl-D-erythritol. 2-C-Methyl-D-erythritol 4-phosphate + CTP <=> 4-(Cytidine 5'-diphospho)-2-C-methyl-D-erythritol + Diphosphate (R05633, EC 2.7.7.60). Catalysed by 2-C-methyl-D-erythritol 4-phosphate cytidylyltransferase / 2-C-methyl-D-erythritol 2,4-cyclodiphosphate synthase: WP0969.
4. 4-(Cytidine 5'-diphospho)-2-C-methyl-D-erythritol <=> 2-Phospho-4-(cytidine 5'-diphospho)-2-C-methyl-D-erythritol. 4-(Cytidine 5'-diphospho)-2-C-methyl-D-erythritol + ATP <=> 2-Phospho-4-(cytidine 5'-diphospho)-2-C-methyl-D-erythritol + ADP (R05634, EC 2.7.1.148). Catalysed by 4-diphosphocytidyl-2-C-methyl-D-erythritol kinase: ispE (WP0174).
5. 2-Phospho-4-(cytidine 5'-diphospho)-2-C-methyl-D-erythritol <=> 2-C-Methyl-D-erythritol 2,4-cyclodiphosphate. 2-Phospho-4-(cytidine 5'-diphospho)-2-C-methyl-D-erythritol <=> 2-C-Methyl-D-erythritol 2,4-cyclodiphosphate + CMP (R05637, EC 4.6.1.12). Catalysed by 2-C-methyl-D-erythritol 4-phosphate cytidylyltransferase / 2-C-methyl-D-erythritol 2,4-cyclodiphosphate synthase: WP0969.
6. 2-C-Methyl-D-erythritol 2,4-cyclodiphosphate <=> 1-Hydroxy-2-methyl-2-butenyl 4-diphosphate. 2-C-Methyl-D-erythritol 2,4-cyclodiphosphate + 2 Reduced ferredoxin <=> 1-Hydroxy-2-methyl-2-butenyl 4-diphosphate + H2O + 2 Oxidized ferredoxin (R08689, EC 1.17.7.1). Catalysed by (E)-4-hydroxy-3-methylbut-2-enyl-diphosphate synthase: ispG (WP0196). Alternatively: 1-Hydroxy-2-methyl-2-butenyl 4-diphosphate + H2O + Oxidized flavodoxin <=> 2-C-Methyl-D-erythritol 2,4-cyclodiphosphate + Reduced flavodoxin (R10859, EC 1.17.7.3). Catalysed by (E)-4-hydroxy-3-methylbut-2-enyl-diphosphate synthase: ispG.
7. 1-Hydroxy-2-methyl-2-butenyl 4-diphosphate <=> Isopentenyl diphosphate. 1-Hydroxy-2-methyl-2-butenyl 4-diphosphate + 2 Reduced ferredoxin + 2 H+ <=> Isopentenyl diphosphate + 2 Oxidized ferredoxin + H2O (R05884, EC 1.17.7.4). Catalysed by 4-hydroxy-3-methylbut-2-en-1-yl diphosphate reductase: lytB (WP0811).
8. Isopentenyl diphosphate <=> Dimethylallyl diphosphate. Reaction R01123. No gene is listed for this step.

## De novo pyrimidine biosynthesis, glutamine (+ PRPP) => UMP (module M00051, partly present)
1. L-Glutamine <=> Carbamoyl phosphate. 2 ATP + L-Glutamine + HCO3- + H2O <=> 2 ADP + Orthophosphate + L-Glutamate + Carbamoyl phosphate (R00575, EC 6.3.5.5). Catalysed by carbamoyl-phosphate synthase large subunit: carB (WP0913); carbamoyl-phosphate synthase small subunit: carA (WP1163).
2. Carbamoyl phosphate <=> N-Carbamoyl-L-aspartate. Carbamoyl phosphate + L-Aspartate <=> Orthophosphate + N-Carbamoyl-L-aspartate (R01397, EC 2.1.3.2). Catalysed by aspartate carbamoyltransferase catalytic subunit: pyrB (WP0676).
3. N-Carbamoyl-L-aspartate <=> (S)-Dihydroorotate. (S)-Dihydroorotate + H2O <=> N-Carbamoyl-L-aspartate (R01993, EC 3.5.2.3). Catalysed by dihydroorotase: pyrC (WP0123).
4. (S)-Dihydroorotate <=> Orotate. (S)-Dihydroorotate + Quinone <=> Orotate + Hydroquinone (R01868, EC 1.3.5.2). Catalysed by dihydroorotate dehydrogenase: pyrD (WP1083).
5. Orotate + 5-Phospho-alpha-D-ribose 1-diphosphate <=> Orotidine 5'-phosphate. Orotidine 5'-phosphate + Diphosphate <=> Orotate + 5-Phospho-alpha-D-ribose 1-diphosphate (R01870, EC 2.4.2.10). Catalysed by orotate phosphoribosyltransferase: pyrE (WP0470).
6. Orotidine 5'-phosphate <=> UMP. Orotidine 5'-phosphate <=> UMP + CO2 (R00965, EC 4.1.1.23). Catalysed by orotidine-5'-phosphate decarboxylase: pyrF (WP0101).

## UDP-MurNAc biosynthesis, Fru-6P => UDP-MurNAc (module M00995, partly present)
1. D-Fructose 6-phosphate <=> D-Glucosamine 6-phosphate. L-Glutamine + D-Fructose 6-phosphate <=> L-Glutamate + D-Glucosamine 6-phosphate (R00768, EC 2.6.1.16). Catalysed by glutamine---fructose-6-phosphate transaminase (isomerizing): glmS (WP1241).
2. D-Glucosamine 6-phosphate <=> alpha-D-Glucosamine 1-phosphate. Reaction R02060. No gene is listed for this step.
3. alpha-D-Glucosamine 1-phosphate <=> N-Acetyl-alpha-D-glucosamine 1-phosphate. Acetyl-CoA + alpha-D-Glucosamine 1-phosphate <=> CoA + N-Acetyl-alpha-D-glucosamine 1-phosphate (R05332, EC 2.3.1.157). Catalysed by bifunctional UDP-N-acetylglucosamine pyrophosphorylase / glucosamine-1-phosphate N-acetyltransferase: glmU (WP1136).
4. N-Acetyl-alpha-D-glucosamine 1-phosphate <=> UDP-N-acetyl-alpha-D-glucosamine. UTP + N-Acetyl-alpha-D-glucosamine 1-phosphate <=> Diphosphate + UDP-N-acetyl-alpha-D-glucosamine (R00416, EC 2.7.7.23). Catalysed by bifunctional UDP-N-acetylglucosamine pyrophosphorylase / glucosamine-1-phosphate N-acetyltransferase: glmU.
5. UDP-N-acetyl-alpha-D-glucosamine <=> UDP-N-acetyl-3-(1-carboxyvinyl)-D-glucosamine. Phosphoenolpyruvate + UDP-N-acetyl-alpha-D-glucosamine <=> UDP-N-acetyl-3-(1-carboxyvinyl)-D-glucosamine + Orthophosphate (R00660, EC 2.5.1.7). Catalysed by UDP-N-acetylglucosamine 1-carboxyvinyltransferase: murA (WP0760).
6. UDP-N-acetyl-3-(1-carboxyvinyl)-D-glucosamine <=> UDP-N-acetylmuramate. UDP-N-acetylmuramate + NAD+ <=> UDP-N-acetyl-3-(1-carboxyvinyl)-D-glucosamine + NADH + H+ (R03191, EC 1.3.1.98). Catalysed by UDP-N-acetylmuramate dehydrogenase: murB (WP0473). Alternatively: UDP-N-acetylmuramate + NADP+ <=> UDP-N-acetyl-3-(1-carboxyvinyl)-D-glucosamine + NADPH + H+ (R03192, EC 1.3.1.98). Catalysed by UDP-N-acetylmuramate dehydrogenase: murB.

## C1-unit interconversion, prokaryotes (module M00140, partly present)
1. Tetrahydrofolate <=> 5,10-Methylenetetrahydrofolate. 5,10-Methylenetetrahydrofolate + Glycine + H2O <=> Tetrahydrofolate + L-Serine (R00945, EC 2.1.2.1). Catalysed by glycine hydroxymethyltransferase: glyA (WP0836).
2. 5,10-Methylenetetrahydrofolate <=> 5,10-Methenyltetrahydrofolate. 5,10-Methylenetetrahydrofolate + NADP+ <=> 5,10-Methenyltetrahydrofolate + NADPH (R01220, EC 1.5.1.5). Catalysed by methylenetetrahydrofolate dehydrogenase (NADP+) / methenyltetrahydrofolate cyclohydrolase: folD (WP0744).
3. 5,10-Methenyltetrahydrofolate <=> 10-Formyltetrahydrofolate. 5,10-Methenyltetrahydrofolate + H2O <=> 10-Formyltetrahydrofolate + H+ (R01655, EC 3.5.4.9). Catalysed by methylenetetrahydrofolate dehydrogenase (NADP+) / methenyltetrahydrofolate cyclohydrolase: folD.
4. 10-Formyltetrahydrofolate <=> Tetrahydrofolate. Reaction R00943. No gene is listed for this step.

## Fatty acid biosynthesis, initiation (module M00082, partly present)
1. Acetyl-CoA <=> Malonyl-CoA. Reaction R00742. No gene is listed for this step.
2. Malonyl-CoA <=> Malonyl-[acyl-carrier protein]. Malonyl-CoA + Acyl-carrier protein <=> CoA + Malonyl-[acyl-carrier protein] (R01626, EC 2.3.1.39). Catalysed by [acyl-carrier-protein] S-malonyltransferase: fabD (WP0671).
3. From the substrate of step 1: Acetyl-CoA <=> Acetyl-[acyl-carrier protein]. Reaction R01624. No gene is listed for this step.
4. Acetyl-[acyl-carrier protein] + Malonyl-[acyl-carrier protein] <=> Acetoacetyl-[acp]. Reaction R04355 (fabF), as in step 1 of module M00083.
- Alternative to steps 3-4: Acetyl-CoA + Malonyl-[acyl-carrier protein] <=> Acetoacetyl-[acp]. Acetyl-CoA + Malonyl-[acyl-carrier protein] <=> Acetoacetyl-[acp] + CoA + CO2 (R10707, EC 2.3.1.180). Catalysed by 3-oxoacyl-[acyl-carrier-protein] synthase III: fabH (WP1025).

## C10-C20 isoprenoid biosynthesis, bacteria (module M00364, partly present)
1. Dimethylallyl diphosphate + Isopentenyl diphosphate <=> Geranyl diphosphate. Dimethylallyl diphosphate + Isopentenyl diphosphate <=> Diphosphate + Geranyl diphosphate (R01658, EC 2.5.1.1). Catalysed by farnesyl diphosphate synthase: ispA (WP0757).
2. Geranyl diphosphate + Isopentenyl diphosphate <=> trans,trans-Farnesyl diphosphate. Geranyl diphosphate + Isopentenyl diphosphate <=> Diphosphate + trans,trans-Farnesyl diphosphate (R02003, EC 2.5.1.10). Catalysed by farnesyl diphosphate synthase: ispA.
3. trans,trans-Farnesyl diphosphate + Isopentenyl diphosphate <=> Geranylgeranyl diphosphate. Reaction R02061. No gene is listed for this step.

## Further reactions
- Propanoyl-CoA <=> (S)-Methylmalonyl-CoA. ATP + Propanoyl-CoA + HCO3- <=> ADP + Orthophosphate + (S)-Methylmalonyl-CoA (R01859, EC 6.4.1.3). Catalysed by propionyl-CoA carboxylase alpha subunit: pccA (WP0617); propionyl-CoA carboxylase beta subunit: pccB (WP0889).
- 7,8-Dihydroneopterin <=> 6-(Hydroxymethyl)-7,8-dihydropterin. 7,8-Dihydroneopterin <=> Glycolaldehyde + 6-(Hydroxymethyl)-7,8-dihydropterin (R03504, EC 4.1.2.25). Catalysed by 7,8-dihydroneopterin aldolase/epimerase/oxygenase: folB (WP0696).
- Dihydropteroate <=> Dihydrofolate. ATP + Dihydropteroate + L-Glutamate <=> ADP + Orthophosphate + Dihydrofolate (R02237, EC 6.3.2.12, 6.3.2.17). Catalysed by dihydrofolate synthase / folylpolyglutamate synthase: folC (WP0947).
- Dihydrofolate <=> Tetrahydrofolate. Tetrahydrofolate + NAD+ <=> Dihydrofolate + NADH + H+ (R00936, EC 1.5.1.3). Catalysed by dihydrofolate reductase: folA (WP0694).
- Dihydrofolate <=> Tetrahydrofolate. Tetrahydrofolate + NADP+ <=> Dihydrofolate + NADPH + H+ (R00939, EC 1.5.1.3). Catalysed by dihydrofolate reductase: folA.
- L-Methionine <=> S-Adenosyl-L-methionine. Orthophosphate + Diphosphate + S-Adenosyl-L-methionine <=> ATP + L-Methionine + H2O (R00177, EC 2.5.1.6). Catalysed by S-adenosylmethionine synthetase: metK (WP1142).
- trans-Anhydromevalonate 5-phosphate <=> Isopentenyl phosphate. trans-Anhydromevalonate 5-phosphate <=> Isopentenyl phosphate + CO2 (R12895, EC 4.1.1.126). Catalysed by flavin prenyltransferase: ubiX.
- 2-Phosphoglycolate <=> Glycolate. 2-Phosphoglycolate + H2O <=> Glycolate + Orthophosphate (R01334, EC 3.1.3.18). Catalysed by phosphoglycolate phosphatase: WP0211.
- Glycine <=> Ammonia. Glycine + Tetrahydrofolate + NAD+ <=> 5,10-Methylenetetrahydrofolate + Ammonia + CO2 + NADH + H+ (R01221, EC 1.4.1.27). Catalysed by dihydrolipoyl dehydrogenase: lpdA.
- Demethylmenaquinol <=> Menaquinol. Demethylmenaquinol + S-Adenosyl-L-methionine <=> Menaquinol + S-Adenosyl-L-homocysteine (R09736, EC 2.1.1.163). Catalysed by demethylmenaquinone methyltransferase / 2-methoxy-6-polyprenyl-1,4-benzoquinol methylase: ubiE.
- L-Cystathionine <=> L-Homocysteine. L-Cystathionine + H2O <=> L-Homocysteine + Ammonia + Pyruvate (R01286, EC 4.4.1.13). Catalysed by cysteine-S-conjugate beta-lyase: metC (WP0138).
- Coproporphyrin III <=> Fe-coproporphyrin III. Fe-coproporphyrin III + 2 H+ <=> Coproporphyrin III + Fe2+ (R11329, EC 4.99.1.9). Catalysed by protoporphyrin/coproporphyrin ferrochelatase: hemH.
- (Z)-But-2-ene-1,2,3-tricarboxylate <=> (2S,3R)-3-Hydroxybutane-1,2,3-tricarboxylate. (2S,3R)-3-Hydroxybutane-1,2,3-tricarboxylate <=> (Z)-But-2-ene-1,2,3-tricarboxylate + H2O (R04425, EC 4.2.1.99). Catalysed by aconitate hydratase A / 2-methylisocitrate dehydratase: acnA.
- D-Mannose 6-phosphate <=> D-Mannose 1-phosphate (R01818, EC 5.4.2.8). Catalysed by phosphomannomutase: WP1131.
- Oxaloacetate <=> L-Aspartate. L-Aspartate + 2-Oxoglutarate <=> Oxaloacetate + L-Glutamate (R00355, EC 2.6.1.1). Catalysed by aspartate aminotransferase: aspC (WP0841).
- Glycine <=> 5-Aminolevulinate. Succinyl-CoA + Glycine <=> 5-Aminolevulinate + CoA + CO2 (R00830, EC 2.3.1.37). Catalysed by 5-aminolevulinate synthase: hemA (WP0778).
- N-Acetyl-L-glutamate <=> N-Acetyl-L-glutamate 5-phosphate. ATP + N-Acetyl-L-glutamate <=> ADP + N-Acetyl-L-glutamate 5-phosphate (R02649, EC 2.7.2.8). Catalysed by acetylglutamate kinase: argB (WP0041).
- N-Acetyl-L-glutamate 5-semialdehyde <=> N-Acetylornithine. N-Acetylornithine + 2-Oxoglutarate <=> N-Acetyl-L-glutamate 5-semialdehyde + L-Glutamate (R02283, EC 2.6.1.11). Catalysed by acetylornithine/N-succinyldiaminopimelate aminotransferase: argD.
- Anthraniloyl-CoA <=> 2-Methylquinolin-4-ol. Anthraniloyl-CoA + 2 Malonyl-CoA <=> 2-Methylquinolin-4-ol + 3 CO2 + 3 CoA (R12049, EC 2.3.1.-). Catalysed by acyl carrier protein: acpP (WP0758).
- Pantetheine 4'-phosphate <=> Dephospho-CoA. ATP + Pantetheine 4'-phosphate <=> Diphosphate + Dephospho-CoA (R03035, EC 2.7.7.3). Catalysed by pantetheine-phosphate adenylyltransferase: coaD (WP0057).
- 3-Amino-2-oxopropyl phosphate <=> Pyridoxine phosphate. 3-Amino-2-oxopropyl phosphate + 1-Deoxy-D-xylulose 5-phosphate <=> Pyridoxine phosphate + Orthophosphate + 2 H2O (R05838, EC 2.6.99.2). Catalysed by pyridoxine 5-phosphate synthase: pdxJ (WP0613).
- Pyridoxine phosphate <=> Pyridoxal phosphate. Pyridoxine phosphate + Oxygen <=> Hydrogen peroxide + Pyridoxal phosphate (R00278, EC 1.4.3.5). Catalysed by pyridoxamine 5'-phosphate oxidase: pdxH (WP0881).
- IMP <=> Inosine. IMP + H2O <=> Inosine + Orthophosphate (R01126, EC 3.1.3.5). Catalysed by 5'/3'-nucleotidase: surE (WP0725).
- AMP <=> Adenosine. AMP + H2O <=> Adenosine + Orthophosphate (R00183, EC 3.1.3.5). Catalysed by 5'/3'-nucleotidase: surE.
- Thiamine <=> Thiamin diphosphate. ATP + Thiamine <=> AMP + Thiamin diphosphate (R00619, EC 2.7.6.2). Catalysed by thiamine pyrophosphokinase: WP1218.
- Ammonia <=> L-Glutamine. ATP + L-Glutamate + Ammonia <=> ADP + Orthophosphate + L-Glutamine (R00253, EC 6.3.1.2). Catalysed by glutamine synthetase: glnA (WP1387).
- (2R)-3-Sulfolactate <=> 3-Sulfopyruvate. (2R)-3-Sulfolactate + NAD+ <=> 3-Sulfopyruvate + NADH + H+ (R07136, EC 1.1.1.37). Catalysed by malate dehydrogenase: mdh.
- L-Tyrosine <=> 3-(4-Hydroxyphenyl)pyruvate. L-Tyrosine + 2-Oxoglutarate <=> 3-(4-Hydroxyphenyl)pyruvate + L-Glutamate (R00734, EC 2.6.1.1). Catalysed by aspartate aminotransferase: aspC.
- Dephospho-CoA <=> CoA. ATP + Dephospho-CoA <=> ADP + CoA (R00130, EC 2.7.1.24). Catalysed by dephospho-CoA kinase: coaE (WP0121).
- 1D-myo-Inositol 3-phosphate <=> myo-Inositol. 1D-myo-Inositol 3-phosphate + H2O <=> myo-Inositol + Orthophosphate (R01187, EC 3.1.3.25). Catalysed by myo-inositol-1(or 4)-monophosphatase: WP0779.
- Dihydrolipoylprotein <=> Lipoylprotein. Dihydrolipoylprotein + NAD+ <=> Lipoylprotein + NADH + H+ (R03815, EC 1.8.1.4). Catalysed by dihydrolipoyl dehydrogenase: lpdA.
- 1-Acyl-sn-glycerol 3-phosphate <=> Phosphatidate. Phosphatidate + CoA <=> 1-Acyl-sn-glycerol 3-phosphate + Acyl-CoA (R02241, EC 2.3.1.51). Catalysed by 1-acyl-sn-glycerol-3-phosphate acyltransferase: WP0981.
- GMP <=> Guanosine. GMP + H2O <=> Guanosine + Orthophosphate (R01227, EC 3.1.3.5). Catalysed by 5'/3'-nucleotidase: surE.
- Phenylpyruvate <=> L-Phenylalanine. L-Phenylalanine + 2-Oxoglutarate <=> Phenylpyruvate + L-Glutamate (R00694, EC 2.6.1.1). Catalysed by aspartate aminotransferase: aspC.
